Arginine and Ornithine Degradation in an organism or community that the file does not name
Subsystem of no_parentheses (marichards/methanococcus), a genome-scale metabolic model of an organism or community that the file does not name. It holds 4 reactions and 2 genes.

1. L-Ornithine carboxy-lyase, EC 4.1.1.17
   H + Ornithine => CO2 + Putrescine  (cytoplasm)

2. L-Ornithine ammonia-lyase(cyclizing), EC 4.3.1.12
   Ornithine => H + NH3 + L-Proline  (cytoplasm)

3. Arginine carboxy-lyase, EC 4.1.1.19
   H + L-Arginine => CO2 + Agmatine  (cytoplasm)
   Genes: mmp1582

4. Agmatine amidinohydrolase, EC 3.5.3.11
   H2O + Agmatine => Putrescine + Urea  (cytoplasm)
   Genes: mmp1585

Genes: mmp1585, mmp1582